bin_151 (msysbio/microbetag): Transport
Organism: an organism or community that the file does not name
160 reactions and 131 genes.
The model file names no subsystems; reactions are grouped by the subsystem or pathway that their identifiers have in BiGG, VMH, KEGG or MetaCyc, so a group may be only a fragment of its pathway.

- 2-Phosphoglycolate [extracellular space] + H+ [extracellular space] <-> 2-Phosphoglycolate [cytosol] + H+ [cytosol]. 2 Phosphoglycolate transport inout via proton symport, no gene assigned.
- 3 AMP [extracellular space] + H+ [extracellular space] -> 3 AMP [cytosol] + H+ [cytosol]. 3  AMP transport inout via proton symport, no gene assigned.
- 3 CMP [extracellular space] + H+ [extracellular space] -> 3 CMP [cytosol] + H+ [cytosol]. 3  CMP transport in via proton symport, no gene assigned.
- 3 UMP [extracellular space] + H+ [extracellular space] -> 3 UMP [cytosol] + H+ [cytosol]. 3  UMP transport in via proton symport, no gene assigned.
- 5-Methylthio-D-ribose [extracellular space] + H+ [extracellular space] -> 5-Methylthio-D-ribose [cytosol] + H+ [cytosol]. 5 Methylthio D ribose transport inout via proton symport, no gene assigned.
- N-Acetyl-D-glucosamine [extracellular space] + Phosphoenolpyruvate [cytosol] -> N-Acetyl-D-glucosamine 6-phosphate [cytosol] + Pyruvate [cytosol]. N-Acetyl-D-glucosamine transport via PEP:Pyr PTS, encoded by c_000000229247_5 or (c_000000229247_2 and c_000000229247_5).
- D-Galactose [extracellular space] + Phosphoenolpyruvate [cytosol] <-> D-Galactose 6-phosphate [cytosol] + Pyruvate [cytosol]. Galactose transport via PTS, encoded by c_000000229247_5.
- Ala-Gln [extracellular space] + ATP [cytosol] + H2O [cytosol] -> ADP [cytosol] + Ala-Gln [cytosol] + H+ [cytosol] + Phosphate [cytosol]. Dipeptide transport via ABC system ala-gln, no gene assigned.
- L-alanylglycine [extracellular space] + ATP [cytosol] + H2O [cytosol] -> ADP [cytosol] + L-alanylglycine [cytosol] + H+ [cytosol] + Phosphate [cytosol]. Dipeptide transport via ABC system ala-gly, no gene assigned.
- Ala-His [extracellular space] + ATP [cytosol] + H2O [cytosol] -> ADP [cytosol] + Ala-His [cytosol] + H+ [cytosol] + Phosphate [cytosol]. Dipeptide transport via ABC system ala-his, no gene assigned.
- Ala-Leu [extracellular space] + ATP [cytosol] + H2O [cytosol] -> ADP [cytosol] + Ala-Leu [cytosol] + H+ [cytosol] + Phosphate [cytosol]. Dipeptide transport via ABC system ala-leu, no gene assigned.
- Ala-L-Thr-L [extracellular space] + ATP [cytosol] + H2O [cytosol] -> ADP [cytosol] + Ala-L-Thr-L [cytosol] + H+ [cytosol] + Phosphate [cytosol]. Dipeptide transport via ABC system ala-thr, no gene assigned.
- L-Alanine [extracellular space] + ATP [cytosol] + H2O [cytosol] -> ADP [cytosol] + L-Alanine [cytosol] + H+ [cytosol] + Phosphate [cytosol]. L-alanine transport via ABC system, encoded by c_000000351053_3 or (c_000000200985_2 and c_000000200985_4 and c_000000200985_5 and c_000001017217_2).
- Arbutin [extracellular space] + Phosphoenolpyruvate [cytosol] -> Arbutin 6-phosphate [cytosol] + Pyruvate [cytosol]. Arbutin transport via PEPPyr PTS, encoded by c_000000229247_5 or c_000000229247_6.
- L-Arabinose [extracellular space] + ATP [cytosol] + H2O [cytosol] -> ADP [cytosol] + L-Arabinose [cytosol] + H+ [cytosol] + Phosphate [cytosol]. L-arabinose transport via ABC system (EC 3.6.3.17), encoded by c_000000316904_4.
- L-Ascorbate [extracellular space] + Phosphoenolpyruvate [cytosol] -> L-ascorbate-6-phosphate [cytosol] + Pyruvate [cytosol]. L-ascorbate transport via PEP:Pyr PTS, encoded by c_000000229247_5.
- L-Aspartate [extracellular space] + ATP [cytosol] + H2O [cytosol] -> ADP [cytosol] + L-Aspartate [cytosol] + H+ [cytosol] + Phosphate [cytosol]. L-aspartate transport via ABC system (EC 3.6.3.21), encoded by c_000000316904_2 or c_000000351053_3.
- L-Aspartate [extracellular space] + H+ [extracellular space] -> L-Aspartate [cytosol] + H+ [cytosol]. L aspartate reversible transport via proton symport, encoded by c_000000072017_3.
- ATP [cytosol] + Calcium [cytosol] + H2O [cytosol] -> ADP [cytosol] + Calcium [extracellular space] + H+ [cytosol] + Phosphate [cytosol]. Calcium efflux  via ABC system (EC 3.6.3.8), encoded by c_000000230537_4.
- ATP [cytosol] + Cadmium [cytosol] + H2O [cytosol] -> ADP [cytosol] + Cadmium [extracellular space] + H+ [cytosol] + Phosphate [cytosol]. Cadmium transport out via ABC system (EC 3.6.3.3, 3.6.3.46), encoded by c_000000126883_3.
- ATP [cytosol] + Cellulose (n=6 repeating units) [extracellular space] + H2O [cytosol] -> ADP [cytosol] + Cellulose (n=6 repeating units) [cytosol] + H+ [cytosol] + Phosphate [cytosol]. Oligo-cellulose (6) transport via ABC system, encoded by c_000000238912_2 and c_000000238912_3 and c_000000238912_4 and c_000000394150_2 and c_000000394150_3.
- ATP [cytosol] + Cellobiose [extracellular space] + H2O [cytosol] -> ADP [cytosol] + Cellobiose [cytosol] + H+ [cytosol] + Phosphate [cytosol]. Cellobiose transport via ATP transporter, encoded by (c_000000082090_6 and c_000000082090_7 and c_000000386128_1) or (c_000000238912_2 and c_000000238912_3 and c_000000238912_4 and c_000000394150_2 and c_000000394150_3).
- ATP [cytosol] + Cellulose (n=4 repeating units) [extracellular space] + H2O [cytosol] -> ADP [cytosol] + Cellulose (n=4 repeating units) [cytosol] + H+ [cytosol] + Phosphate [cytosol]. Oligo-cellulose transport via ABC system, encoded by c_000000238912_2 and c_000000238912_3 and c_000000238912_4 and c_000000394150_2 and c_000000394150_3.
- ATP [cytosol] + Choline sulfate [extracellular space] + H2O [cytosol] -> ADP [cytosol] + Choline sulfate [cytosol] + H+ [cytosol] + Phosphate [cytosol]. Choline sulfate transport in via ABC system, encoded by c_000000248734_5 or c_000000316904_2.
- ATP [cytosol] + L-Carnitine [extracellular space] + H2O [cytosol] -> ADP [cytosol] + L-Carnitine [cytosol] + H+ [cytosol] + Phosphate [cytosol]. L-carnitine transport via ABC system, encoded by c_000000248734_5 or c_000000316904_2.
- Chromate [cytosol] + H+ [extracellular space] -> Chromate [extracellular space] + H+ [cytosol]. Chromate transport out via proton antiport, no gene assigned.
- ATP [cytosol] + L-Cystathionine [extracellular space] + H2O [cytosol] -> ADP [cytosol] + L-Cystathionine [cytosol] + H+ [cytosol] + Phosphate [cytosol]. L cystine transport via ABC system, no gene assigned.
- ATP [cytosol] + L-Cysteine [extracellular space] + H2O [cytosol] -> ADP [cytosol] + L-Cysteine [cytosol] + H+ [cytosol] + Phosphate [cytosol]. L-cysteine transport via ABC system (EC 3.6.3.21), encoded by c_000000316904_2 or c_000000351053_3.
- Chloride [extracellular space] <-> Chloride [cytosol]. Major Facilitator(MFS) TCDB:2.A.1.14.6, encoded by c_000000112795_6.
- D-Alanine [extracellular space] + H+ [extracellular space] -> D-Alanine [cytosol] + H+ [cytosol]. D-alanine transport via proton symport, encoded by c_000000124497_4.
- Dodecanoate (n-C12:0) [periplasm] + H+ [periplasm] -> Dodecanoate (n-C12:0) [cytosol] + H+ [cytosol]. Dodecanoate transport via proton symport, no gene assigned.
- Dextrin [extracellular space] + H+ [extracellular space] -> Dextrin [cytosol] + H+ [cytosol]. Dextrin transport in via proton symport, no gene assigned.
- Ala L asp L [extracellular space] + ATP [cytosol] + H2O [cytosol] -> ADP [cytosol] + Ala L asp L [cytosol] + H+ [cytosol] + Phosphate [cytosol]. Dipeptide transport via ABC system  ala asp, encoded by c_000000044483_6 and c_000000157405_2 and c_000000665243_2.
- ATP [cytosol] + Gly glu L [extracellular space] + H2O [cytosol] -> ADP [cytosol] + Gly glu L [cytosol] + H+ [cytosol] + Phosphate [cytosol]. Dipeptide transport via ABC system  gly glu, encoded by c_000000044483_6 and c_000000157405_2 and c_000000665243_2.
- ATP [cytosol] + H2O [cytosol] + Met L ala L C8H16N2O3S [extracellular space] -> ADP [cytosol] + H+ [cytosol] + Met L ala L C8H16N2O3S [cytosol] + Phosphate [cytosol]. Dipeptide transport via ABC system  met ala, encoded by c_000000044483_6 and c_000000157405_2 and c_000000665243_2.
- ATP [cytosol] + Gly asp L [extracellular space] + H2O [cytosol] -> ADP [cytosol] + Gly asp L [cytosol] + H+ [cytosol] + Phosphate [cytosol]. Dipeptide transport via ABC system  gly asp, encoded by c_000000044483_6 and c_000000157405_2 and c_000000665243_2.
- ATP [cytosol] + Gly pro L C7H12N2O3 [extracellular space] + H2O [cytosol] -> ADP [cytosol] + Gly pro L C7H12N2O3 [cytosol] + H+ [cytosol] + Phosphate [cytosol]. Dipeptide transport via ABC system  gly pro L, encoded by c_000000044483_6 and c_000000157405_2 and c_000000665243_2.
- ATP [cytosol] + Cys Gly [extracellular space] + H2O [cytosol] -> ADP [cytosol] + Cys Gly [cytosol] + H+ [cytosol] + Phosphate [cytosol]. Dipeptide transport via ABC system  cgly, encoded by c_000000044483_6 and c_000000157405_2 and c_000000665243_2.
- Ala L glu L [extracellular space] + ATP [cytosol] + H2O [cytosol] -> ADP [cytosol] + Ala L glu L [cytosol] + H+ [cytosol] + Phosphate [cytosol]. Dipeptide transport via ABC system  ala glu, encoded by c_000000044483_6 and c_000000157405_2 and c_000000665243_2.
- ATP [cytosol] + Gly asn L [extracellular space] + H2O [cytosol] -> ADP [cytosol] + Gly asn L [cytosol] + H+ [cytosol] + Phosphate [cytosol]. Dipeptide transport via ABC system  gly asn, encoded by c_000000044483_6 and c_000000157405_2 and c_000000665243_2.
- H+ [extracellular space] + D-Serine [extracellular space] -> H+ [cytosol] + D-Serine [cytosol]. D-serine transport via proton symport, encoded by c_000000124497_4.
- DTMP [extracellular space] + H+ [extracellular space] -> DTMP [cytosol] + H+ [cytosol]. DTMP transport inout via proton symport, no gene assigned.
- ATP [cytosol] + Fe2+ [extracellular space] + H2O [cytosol] -> ADP [cytosol] + Fe2+ [cytosol] + H+ [cytosol] + Phosphate [cytosol]. Iron (II) transport via ABC system, encoded by c_000000018868_3 or c_000000063512_3 or c_000000333387_3 or c_000000409663_3 or c_000000550046_1.
- ATP [cytosol] + Iron (Fe3+) [extracellular space] + H2O [cytosol] -> ADP [cytosol] + Iron (Fe3+) [cytosol] + H+ [cytosol] + Phosphate [cytosol]. Iron (III) transport via ABC system (EC 3.6.3.30), encoded by c_000000063512_2 or c_000000063512_3 or c_000000150030_4 or c_000000200985_1 or c_000000878179_1 or (c_000000063512_2 and c_000000063512_3) or (c_000000063512_2 and c_000000200985_1) or (c_000000063512_2 and c_000000878179_1).
- Formate [extracellular space] + H+ [extracellular space] -> Formate [cytosol] + H+ [cytosol]. Formate transport in via proton symport, encoded by c_000000386128_3.
- D-Fructose [extracellular space] + Phosphoenolpyruvate [cytosol] -> D-Fructose 1-phosphate [cytosol] + Pyruvate [cytosol]. D-fructose transport via PEP:Pyr PTS, encoded by c_000000229247_5.
- Fumarate [extracellular space] + H+ [extracellular space] -> Fumarate [cytosol] + H+ [cytosol]. Fumarate reversible transport via symport, encoded by c_000000072017_3.
- Galactitol [extracellular space] + Phosphoenolpyruvate [cytosol] -> Galactitol 1-phosphate [cytosol] + Pyruvate [cytosol]. Galactitol transport via PEP:Pyr PTS, encoded by c_000000229247_5.
- ATP [cytosol] + D-Galactose [extracellular space] + H2O [cytosol] -> ADP [cytosol] + D-Galactose [cytosol] + H+ [cytosol] + Phosphate [cytosol]. D-galactose transport via ABC system (EC 3.6.3.17), encoded by c_000000231325_3 and c_000001436197_2.
- D-Glucosamine [extracellular space] + Phosphoenolpyruvate [cytosol] -> D-Glucosamine 6-phosphate [cytosol] + Pyruvate [cytosol]. D-glucosamine transport via PEP:Pyr PTS, encoded by c_000000229247_5.
- D-Glucuronate [extracellular space] + H+ [extracellular space] -> D-Glucuronate [cytosol] + H+ [cytosol]. D-glucuronate transport via proton symport, reversible, encoded by c_000000106297_7.
- ATP [cytosol] + D-Glucose [extracellular space] + H2O [cytosol] -> ADP [cytosol] + D-Glucose [cytosol] + H+ [cytosol] + Phosphate [cytosol]. D-glucose transport via ABC system (EC 3.6.3.17), encoded by c_000000181474_6 or (c_000000048943_7 and c_000000181474_7) or (c_000000231325_3 and c_000001436197_2).
- D-Glucose [extracellular space] + Phosphoenolpyruvate [cytosol] -> D-Glucose 6-phosphate [cytosol] + Pyruvate [cytosol]. D-glucose transport via PEP:Pyr PTS, encoded by c_000000229247_5.
- ATP [cytosol] + L-Glutamine [extracellular space] + H2O [cytosol] -> ADP [cytosol] + L-Glutamine [cytosol] + H+ [cytosol] + Phosphate [cytosol]. L-glutamine transport via ABC system (EC 3.6.3.21), encoded by c_000000316904_2 or c_000000351053_3.
- ATP [cytosol] + L-Glutamate [extracellular space] + H2O [cytosol] -> ADP [cytosol] + L-Glutamate [cytosol] + H+ [cytosol] + Phosphate [cytosol]. L-glutamate transport via ABC system (EC 3.6.3.21), encoded by c_000000316904_2 or c_000000351053_3.
- L-Glutamate [extracellular space] + H+ [extracellular space] -> L-Glutamate [cytosol] + H+ [cytosol]. L glutamate transport via proton symport  reversible, encoded by c_000000072017_3.
- L-Glutamate [extracellular space] + Sodium [extracellular space] -> L-Glutamate [cytosol] + Sodium [cytosol]. Na+/glutamate symport, encoded by c_000000072017_3.
- Glycerol 3-phosphate [extracellular space] + H+ [extracellular space] -> Glycerol 3-phosphate [cytosol] + H+ [cytosol]. Glycerol 3 phosphate transport in via proton symport, encoded by c_000000377722_2.
- ATP [cytosol] + Glycine betaine [extracellular space] + H2O [cytosol] -> ADP [cytosol] + Glycine betaine [cytosol] + H+ [cytosol] + Phosphate [cytosol]. Glycine betaine transport via ABC system, encoded by c_000000248734_5 or c_000000294286_3 or c_000000316904_2 or (c_000000108819_2 and c_000000294286_1 and c_000000294286_3).
- Glycine betaine [extracellular space] + H+ [extracellular space] -> Glycine betaine [cytosol] + H+ [cytosol]. Glycine betaine transport via proton symport, reversible, encoded by c_000000333611_3.
- ATP [cytosol] + Glycerol 3-phosphate [extracellular space] + H2O [cytosol] -> ADP [cytosol] + Glycerol 3-phosphate [cytosol] + H+ [cytosol] + Phosphate [cytosol]. Sn-Glycerol 3-phosphate transport via ABC system (EC 3.6.3.20), encoded by c_000000181474_6.
- Glycerol 3-phosphate [extracellular space] + Phosphate [cytosol] -> Glycerol 3-phosphate [cytosol] + Phosphate [extracellular space]. Glycerol-3-phosphate : phosphate antiporter, encoded by c_000000377722_2.
- ATP [cytosol] + Gly-Cys [extracellular space] + H2O [cytosol] -> ADP [cytosol] + Gly-Cys [cytosol] + Phosphate [cytosol]. Gly-Cys ABC transporters, no gene assigned.
- ATP [cytosol] + Gly-Gln [extracellular space] + H2O [cytosol] -> ADP [cytosol] + Gly-Gln [cytosol] + H+ [cytosol] + Phosphate [cytosol]. Dipeptide transport via ABC system gly-gln, no gene assigned.
- ATP [cytosol] + Glycine-glycine-glutamine tripeptide [extracellular space] + H2O [cytosol] -> ADP [cytosol] + Glycine-glycine-glutamine tripeptide [cytosol] + H+ [cytosol] + Phosphate [cytosol]. Tripeptide transport, no gene assigned.
- ATP [cytosol] + Gly-Leu [extracellular space] + H2O [cytosol] -> ADP [cytosol] + Gly-Leu [cytosol] + Phosphate [cytosol]. Gly-Leu ABC transporters, no gene assigned.
- ATP [cytosol] + Gly-Met [extracellular space] + H2O [cytosol] -> ADP [cytosol] + Gly-Met [cytosol] + H+ [cytosol] + Phosphate [cytosol]. Dipeptide transport via ABC system gly-met, no gene assigned.
- ATP [cytosol] + Gly-Phe [extracellular space] + H2O [cytosol] -> ADP [cytosol] + Gly-Phe [cytosol] + Phosphate [cytosol]. Gly-Phe ABC transporters, no gene assigned.
- ATP [cytosol] + Gly-Tyr [extracellular space] + H2O [cytosol] -> ADP [cytosol] + Gly-Tyr [cytosol] + Phosphate [cytosol]. Gly-Try ABC transporters, no gene assigned.
- ATP [cytosol] + Glycine [periplasm] + H2O [cytosol] -> ADP [cytosol] + Glycine [cytosol] + H+ [cytosol] + Phosphate [cytosol]. Glycine transport via ABC system, encoded by c_000000200985_4.
- GMP [extracellular space] + H+ [extracellular space] -> GMP [cytosol] + H+ [cytosol]. GMP transport inout via proton symport, no gene assigned.
- ATP [cytosol] + Reduced glutathione [extracellular space] + H2O [cytosol] -> ADP [cytosol] + Reduced glutathione [cytosol] + H+ [cytosol] + Phosphate [cytosol]. Glutathione transport, encoded by c_000000157405_3 or c_000000316904_2.
- Hydrogen sulfide [cytosol] <-> Hydrogen sulfide [extracellular space]. H2s transport (diffusion), spontaneous (no gene).
- ATP [cytosol] + H2O [cytosol] + Bicarbonate [extracellular space] -> ADP [cytosol] + H+ [cytosol] + Bicarbonate [cytosol] + Phosphate [cytosol]. Bicarbonate transport via ABC, encoded by c_000000240802_3 and c_000000593469_2.
- ATP [cytosol] + H2O [cytosol] + L-Histidine [extracellular space] -> ADP [cytosol] + H+ [cytosol] + L-Histidine [cytosol] + Phosphate [cytosol]. L-histidine transport via ABC system (EC 3.6.3.21), encoded by c_000000351053_3.
- Sodium [extracellular space] + Succinate [extracellular space] -> Sodium [cytosol] + Succinate [cytosol]. Na+/succinate symporter, encoded by c_000000856364_1.
- 4-Hydroxyphenylacetate [extracellular space] + H+ [extracellular space] -> 4-Hydroxyphenylacetate [cytosol] + H+ [cytosol]. Ydroxyphenylacetate transport in via proton symporter, no gene assigned.
- ATP [cytosol] + H2O [cytosol] + L-Isoleucine [extracellular space] -> ADP [cytosol] + H+ [cytosol] + L-Isoleucine [cytosol] + Phosphate [cytosol]. L-isoleucine transport via ABC system, encoded by c_000000351053_3 or (c_000000200985_2 and c_000000200985_4 and c_000000200985_5 and c_000001017217_2).
- H+ [extracellular space] + L-Isoleucine [extracellular space] -> H+ [cytosol] + L-Isoleucine [cytosol]. L isoleucine reversible transport via proton symport, encoded by c_000001109035_1.
- Potassium [extracellular space] <-> Potassium [cytosol]. Potassium transport via uniport (facilitated diffusion), encoded by c_000000112795_3 or c_000000343650_2.
- L-Cysteate [extracellular space] + ATP [cytosol] + H2O [cytosol] -> L-Cysteate [cytosol] + ADP [cytosol] + H+ [cytosol] + Phosphate [cytosol]. Cysteate transport via ABC system, encoded by c_000000178756_2 and c_000000178756_3.
- ATP [cytosol] + H2O [cytosol] + L-Leucine [extracellular space] -> ADP [cytosol] + H+ [cytosol] + L-Leucine [cytosol] + Phosphate [cytosol]. L-leucine transport via ABC system, encoded by c_000000351053_3 or (c_000000200985_2 and c_000000200985_4 and c_000000200985_5 and c_000001017217_2).
- H+ [extracellular space] + L-Leucine [extracellular space] -> H+ [cytosol] + L-Leucine [cytosol]. L leucine reversible transport via proton symport, encoded by c_000001109035_1.
- H+ [extracellular space] + Lipoate [extracellular space] -> H+ [cytosol] + Lipoate [cytosol]. Lipoate transport via proton symport, no gene assigned.
- ATP [cytosol] + H2O [cytosol] + Lysine-glutamine-glycine tripeptide [extracellular space] -> ADP [cytosol] + H+ [cytosol] + Lysine-glutamine-glycine tripeptide [cytosol] + Phosphate [cytosol]. Tripeptide transport, no gene assigned.
- ATP [cytosol] + H2O [cytosol] + Maltoheptaose [extracellular space] -> ADP [cytosol] + H+ [cytosol] + Maltoheptaose [cytosol] + Phosphate [cytosol]. MALTHPabc, encoded by c_000000048943_7 and c_000000181474_7.
- ATP [cytosol] + H2O [cytosol] + Maltohexaose [extracellular space] -> ADP [cytosol] + H+ [cytosol] + Maltohexaose [cytosol] + Phosphate [cytosol]. Maltohexaose transport via ABC system, encoded by c_000000048943_7.
- ATP [cytosol] + H2O [cytosol] + Maltotriose [extracellular space] -> ADP [cytosol] + H+ [cytosol] + Maltotriose [cytosol] + Phosphate [cytosol]. Maltotriose transport via ABC system (EC 3.6.3), encoded by c_000000048943_7 or (c_000000231325_3 and c_000001436197_2).
- ATP [cytosol] + H2O [cytosol] + Maltose [extracellular space] -> ADP [cytosol] + H+ [cytosol] + Maltose [cytosol] + Phosphate [cytosol]. Maltose transport via ABC system (EC 3.6.3.19), encoded by c_000000048943_7 or c_000000181474_5 or c_000000181474_6 or (c_000000048943_7 and c_000000181474_7) or (c_000000231325_3 and c_000001436197_2).
- Maltose [extracellular space] + Phosphoenolpyruvate [cytosol] -> Maltose 6'-phosphate [cytosol] + Pyruvate [cytosol]. Maltose transport via PEP:Pyr PTS, encoded by c_000000229247_5.
- H+ [extracellular space] + L-Malate [extracellular space] -> H+ [cytosol] + L-Malate [cytosol]. L malate reversible transport via proton symport, encoded by c_000000072017_3.
- L-Malate [extracellular space] + Sodium [extracellular space] -> L-Malate [cytosol] + Sodium [cytosol]. Namalate symporter, encoded by c_000000856364_1.
- ATP [cytosol] + H2O [cytosol] + Mannobiose (beta-1,4) [extracellular space] -> ADP [cytosol] + H+ [cytosol] + Mannobiose (beta-1,4) [cytosol] + Phosphate [cytosol]. Mannobiose transport via ABC transporter, encoded by c_000000238912_2 and c_000000238912_3 and c_000000238912_4 and c_000000394150_2 and c_000000394150_3.
- ATP [cytosol] + H2O [cytosol] + Mannotriose (beta-1,4) [extracellular space] -> ADP [cytosol] + H+ [cytosol] + Mannotriose (beta-1,4) [cytosol] + Phosphate [cytosol]. Mannotriose transport via ABC transporter, encoded by c_000000238912_2 and c_000000238912_3 and c_000000238912_4 and c_000000394150_2 and c_000000394150_3.
- ATP [cytosol] + H2O [cytosol] + Mannotetraose [extracellular space] -> ADP [cytosol] + H+ [cytosol] + Mannotetraose [cytosol] + Phosphate [cytosol]. Mannotetraose transport via ABC transporter, encoded by c_000000238912_2 and c_000000238912_3 and c_000000238912_4 and c_000000394150_2 and c_000000394150_3.
- D-Mannose [extracellular space] + Phosphoenolpyruvate [cytosol] -> D-Mannose 6-phosphate [cytosol] + Pyruvate [cytosol]. D-mannose transport via PEP:Pyr PTS, encoded by c_000000229247_5.
- ATP [cytosol] + H2O [cytosol] + Melibiose [extracellular space] -> ADP [cytosol] + H+ [cytosol] + Melibiose [cytosol] + Phosphate [cytosol]. Melibiose transport via ABC system (import), encoded by c_000000231325_3 and c_000001436197_2.
- ATP [cytosol] + H2O [cytosol] + D-Methionine [extracellular space] -> ADP [cytosol] + H+ [cytosol] + D-Methionine [cytosol] + Phosphate [cytosol]. D-methionine transport via ABC system, encoded by c_000000104512_1 or c_000000104512_2 or (c_000000139373_8 and c_000000351053_3).
- ATP [cytosol] + H2O [cytosol] + L methionine R oxide [extracellular space] -> ADP [cytosol] + H+ [cytosol] + L methionine R oxide [cytosol] + Phosphate [cytosol]. L methionine R oxide transport via ABC system, encoded by c_000000104512_2.
- ATP [cytosol] + H2O [cytosol] + L Methionine S oxide [extracellular space] -> ADP [cytosol] + H+ [cytosol] + L Methionine S oxide [cytosol] + Phosphate [cytosol]. L methionine S oxide transport via ABC system, encoded by c_000000104512_2.
- ATP [cytosol] + H2O [cytosol] + L-Methionine [extracellular space] -> ADP [cytosol] + H+ [cytosol] + L-Methionine [cytosol] + Phosphate [cytosol]. L-methionine transport via ABC system, encoded by c_000000104512_1 or c_000000104512_2 or c_000000139373_9 or c_000000351053_3.
- Fumarate [extracellular space] + Sodium [extracellular space] -> Fumarate [cytosol] + Sodium [cytosol]. Na+/fumarate symporter, encoded by c_000000856364_1.
- D-Mannitol [extracellular space] + Phosphoenolpyruvate [cytosol] -> D-Mannitol 1-phosphate [cytosol] + Pyruvate [cytosol]. Mannitol transport via PEP:Pyr PTS, encoded by c_000000229247_5.
- ATP [cytosol] + H2O [cytosol] + Manganese [extracellular space] -> ADP [cytosol] + H+ [cytosol] + Manganese [cytosol] + Phosphate [cytosol]. Manganese transport via ABC system (EC 3.6.3.35), encoded by c_000000200985_1 or c_000001353004_1 or (c_000000715909_2 and c_000000715909_3 and c_000000991087_2).
- ATP [cytosol] + H2O [cytosol] + Molybdate [extracellular space] -> ADP [cytosol] + H+ [cytosol] + Molybdate [cytosol] + Phosphate [cytosol]. Molybdate transport via ABC system (EC 3.6.3.29), encoded by c_000000124796_7 or c_000000219558_2 or c_000000737387_1 or c_000000737387_2 or c_000001348483_2 or (c_000000124796_7 and c_000000219558_2) or (c_000000737387_2 and c_000001348483_2).
- ATP [cytosol] + H2O [cytosol] + Methanesulfonate [extracellular space] -> ADP [cytosol] + H+ [cytosol] + Methanesulfonate [cytosol] + Phosphate [cytosol]. Methanesulfonate transport via ABC system, encoded by c_000000178756_2 and c_000000178756_3.
- 2 H+ [extracellular space] + Sodium [cytosol] -> 2 H+ [cytosol] + Sodium [extracellular space]. Sodium proton antiporter (H:NA is 2), encoded by (c_000000148151_3 and c_000000148151_6 and c_000000148151_8 and c_000000170345_7) or (c_000000068449_2 and c_000000148151_4 and c_000000148151_6 and c_000000148151_7 and c_000000170345_6 and c_000000170345_7).
- ATP [cytosol] + H2O [cytosol] + Nickel [extracellular space] -> ADP [cytosol] + H+ [cytosol] + Nickel [cytosol] + Phosphate [cytosol]. Nickel transport via ABC system (EC 3.6.3.24), encoded by c_000000156825_1.
- ATP [cytosol] + H2O [cytosol] + Phosphate [extracellular space] -> ADP [cytosol] + H+ [cytosol] + 2 Phosphate [cytosol]. Phosphate transport via ABC system (EC 3.6.3.27), encoded by c_000001024654_1 or (c_000000095695_1 and c_000000095695_2 and c_000000095695_3 and c_000001024654_1).
- H2O [cytosol] + Sodium [cytosol] + Diphosphate [cytosol] -> H+ [cytosol] + Sodium [extracellular space] + 2 Phosphate [cytosol]. Inorganic diphosphatase (sodium translocation), encoded by c_000001077171_1.
- ATP [cytosol] + H2O [cytosol] + Diphosphate [extracellular space] -> ADP [cytosol] + H+ [cytosol] + Phosphate [cytosol] + Diphosphate [cytosol]. Diphosphate transport in via ABC system, encoded by c_000001024654_1.
- ATP [cytosol] + H2O [cytosol] + Proline-histidine-glutamine tripeptide [extracellular space] -> ADP [cytosol] + H+ [cytosol] + Phosphate [cytosol] + Proline-histidine-glutamine tripeptide [cytosol]. Tripeptide Opp3 transport, encoded by c_000000665243_1.
- ATP [cytosol] + H2O [cytosol] + L-Proline [extracellular space] -> ADP [cytosol] + H+ [cytosol] + Phosphate [cytosol] + L-Proline [cytosol]. L-proline transport via ABC system, encoded by c_000000294286_3 or c_000000316904_2 or c_000000351053_3 or (c_000000108819_2 and c_000000294286_1 and c_000000294286_3).
- ATP [cytosol] + H2O [cytosol] + Putrescine [extracellular space] -> ADP [cytosol] + H+ [cytosol] + Phosphate [cytosol] + Putrescine [cytosol]. Putrescine transport via ABC system (EC 3.6.3.31), encoded by c_000000124796_7 or c_000000150030_4 or c_000000178756_3.
- H+ [extracellular space] + Riboflavin C17H20N4O6 [extracellular space] -> H+ [cytosol] + Riboflavin C17H20N4O6 [cytosol]. Riboflavin transport in via proton symport, encoded by c_000000099020_8 or c_000000507067_3.
- ATP [cytosol] + H2O [cytosol] + L-Rhamnose [extracellular space] -> ADP [cytosol] + H+ [cytosol] + Phosphate [cytosol] + L-Rhamnose [cytosol]. L-rhamnose transport (ATP-dependent), encoded by c_000000156825_2 and c_000000156825_3 and c_000000665243_1 and c_000001342152_2.
- ATP [cytosol] + H2O [cytosol] + Serine-glutamine-glycine tripeptide [extracellular space] -> ADP [cytosol] + H+ [cytosol] + Phosphate [cytosol] + Serine-glutamine-glycine tripeptide [cytosol]. Tripeptide transport, encoded by c_000000665243_1.
- ATP [cytosol] + H2O [cytosol] + L-Serine [periplasm] -> ADP [cytosol] + H+ [cytosol] + Phosphate [cytosol] + L-Serine [cytosol]. L-serine transport via ABC system (periplasm), encoded by c_000000200985_4.
- ATP [cytosol] + H2O [cytosol] + Iron bound extracellular staphyloferrin B [extracellular space] -> ADP [cytosol] + Fe2+ [cytosol] + H+ [cytosol] + Phosphate [cytosol] + Staphyloferrin B [cytosol]. Siderophore Mediated Iron Acquisition: Staphyloferrin A transport via ABC, encoded by c_000000063512_3.
- ATP [cytosol] + H2O [cytosol] + Iron bound extracellular staphyloferrin A [extracellular space] -> ADP [cytosol] + Fe2+ [cytosol] + H+ [cytosol] + Phosphate [cytosol] + Staphyloferrin A [cytosol]. Siderophore Mediated Iron Acquisition: Staphyloferrin B transport via ABC, encoded by c_000000063512_3.
- ATP [cytosol] + H2O [cytosol] + Staphyloferrin A [cytosol] -> ADP [cytosol] + H+ [cytosol] + Phosphate [cytosol] + Staphyloferrin A [extracellular space]. Siderophore Mediated Iron Acquisition: Staphyloferrin A export, encoded by c_000000063512_3.
- H+ [extracellular space] + Sulfate [extracellular space] -> H+ [cytosol] + Sulfate [cytosol]. Sulfate transport in via proton symport, encoded by c_000000043612_12 or c_000000089795_9 or c_000000139373_7.
- ATP [cytosol] + H2O [cytosol] + Spermidine [extracellular space] -> ADP [cytosol] + H+ [cytosol] + Phosphate [cytosol] + Spermidine [cytosol]. Spermidine transport via ABC system (EC 3.6.3.31), encoded by c_000000150030_4 or c_000000178756_3.
- ATP [cytosol] + H2O [cytosol] + Sucrose [periplasm] -> ADP [cytosol] + H+ [cytosol] + Phosphate [cytosol] + Sucrose [cytosol]. Sucrose ABC transporter (periplasm), encoded by c_000000048943_7 and c_000000260703_4 and c_000000260703_5.
- Phosphoenolpyruvate [cytosol] + Sucrose [extracellular space] -> Pyruvate [cytosol] + Sucrose 6-phosphate [cytosol]. Sucrose transport via PEP:Pyr PTS, encoded by c_000000229247_5 or (c_000000229247_4 and c_000000229247_5).
- ATP [cytosol] + H2O [cytosol] + Sulfate [extracellular space] -> ADP [cytosol] + H+ [cytosol] + Phosphate [cytosol] + Sulfate [cytosol]. Sulfate transport via ABC system (EC 3.6.3.25), encoded by c_000000737387_1 or c_000000737387_2 or c_000001348483_2 or (c_000000737387_2 and c_000001348483_2).
- ATP [cytosol] + H2O [cytosol] + Taurine [extracellular space] -> ADP [cytosol] + H+ [cytosol] + Phosphate [cytosol] + Taurine [cytosol]. Taurine transport via ABC system (EC 3.6.3.36), encoded by c_000000053890_2 or c_000000053890_3 or c_000000053890_4 or (c_000000178756_2 and c_000000178756_3) or (c_000000240802_4 and c_000000593469_1).
- ATP [cytosol] + H2O [cytosol] + Trehalose [extracellular space] -> ADP [cytosol] + H+ [cytosol] + Phosphate [cytosol] + Trehalose [cytosol]. Trehalose  transport via ABC system, encoded by (c_000000048943_7 and c_000000181474_7) or (c_000000231325_3 and c_000001436197_2).
- Phosphoenolpyruvate [cytosol] + Trehalose [extracellular space] -> Pyruvate [cytosol] + Alpha,alpha'-Trehalose 6-phosphate [cytosol]. Trehalose transport via PEP:Pyr PTS (EC 2.7.1.69), encoded by c_000000229247_5.
- H+ [extracellular space] + L-Tryptophan [extracellular space] -> H+ [cytosol] + L-Tryptophan [cytosol]. L tryptophan reversible transport via proton symport, encoded by c_000000044483_2.
- H+ [extracellular space] + Thiosulfate [extracellular space] -> H+ [cytosol] + Thiosulfate [cytosol]. Thiosulfate permease, encoded by c_000000329818_2.
- ATP [cytosol] + H2O [cytosol] + Thiosulfate [extracellular space] -> ADP [cytosol] + H+ [cytosol] + Phosphate [cytosol] + Thiosulfate [cytosol]. Thiosulfate transport via ABC system (EC 3.6.3.25), encoded by c_000000737387_2 or c_000001348483_2 or (c_000000737387_2 and c_000001348483_2).
- H+ [extracellular space] + Uracil [extracellular space] -> H+ [cytosol] + Uracil [cytosol]. Uracil transport in via proton symport, encoded by c_000000691521_2 or c_000001071502_2.
- ATP [cytosol] + H2O [cytosol] + L-Valine [extracellular space] -> ADP [cytosol] + H+ [cytosol] + Phosphate [cytosol] + L-Valine [cytosol]. L-valine transport via ABC system, encoded by c_000000351053_3 or (c_000000200985_2 and c_000000200985_4 and c_000000200985_5 and c_000001017217_2).
- H+ [extracellular space] + L-Valine [extracellular space] -> H+ [cytosol] + L-Valine [cytosol]. L valine reversible transport via proton symport, encoded by c_000001109035_1.
- H+ [extracellular space] + Xanthine [extracellular space] -> H+ [cytosol] + Xanthine [cytosol]. Xanthine transport in via proton symport, encoded by c_000000203461_2.
- ATP [cytosol] + H2O [cytosol] + D-Xylose [extracellular space] -> ADP [cytosol] + H+ [cytosol] + Phosphate [cytosol] + D-Xylose [cytosol]. D-xylose transport via ABC system, encoded by (c_000000071420_8 and c_000000402064_2) or (c_000000121923_2 and c_000000121923_3 and c_000000156825_2 and c_000000156825_3).
- ATP [cytosol] + H2O [cytosol] + Zinc [extracellular space] -> ADP [cytosol] + H+ [cytosol] + Phosphate [cytosol] + Zinc [cytosol]. Zinc transport via ABC system (EC 3.6.3.5), encoded by c_000000126883_3 or c_000000156825_1 or (c_000000715909_2 and c_000000715909_3 and c_000000991087_2).
- R Acetoin [extracellular space] + ATP [cytosol] + H2O [cytosol] -> R Acetoin [cytosol] + ADP [cytosol] + H+ [cytosol] + Phosphate [cytosol]. Acetoin transport via ABC system, encoded by c_000000330115_2 or (c_000000248235_2 and c_000000330115_2 and c_000000386758_1).
- R Acetoin [cytosol] + ATP [cytosol] + H2O [cytosol] -> R Acetoin [extracellular space] + ADP [cytosol] + H+ [cytosol] + Phosphate [cytosol]. Acetoin efflux  via ABC system, encoded by c_000000248235_2 and c_000000330115_2 and c_000000386758_1.
- ATP [cytosol] + Choline [extracellular space] + H2O [cytosol] -> ADP [cytosol] + Choline [cytosol] + H+ [cytosol] + Phosphate [cytosol]. Choline transport via ABC system, encoded by c_000000248734_5 or c_000000316904_2.
- ATP [cytosol] + Choline [cytosol] + H2O [cytosol] -> ADP [cytosol] + Choline [extracellular space] + H+ [cytosol] + Phosphate [cytosol]. T00114b, no gene assigned.
- Co2+ [cytosol] <-> Co2+ [extracellular space]. Cobalt (Co+2) transport via diffusion (extracellular to cytoplasm), encoded by c_000000361559_4.
- ATP [cytosol] + Co2+ [extracellular space] + H2O [cytosol] -> ADP [cytosol] + Co2+ [cytosol] + H+ [cytosol] + Phosphate [cytosol]. Cobalt transport via ABC system, encoded by c_000000043612_8 or c_000000156825_1 or (c_000000044404_6 and c_000000044404_7 and c_000000044404_8).
- ATP [cytosol] + Copper [extracellular space] + H2O [cytosol] -> ADP [cytosol] + Copper [cytosol] + H+ [cytosol] + Phosphate [cytosol]. Copper transport via ABC system (EC 3.6.3.4), encoded by c_000000175441_4.
- ATP [cytosol] + Copper [cytosol] + H2O [cytosol] -> ADP [cytosol] + Copper [extracellular space] + H+ [cytosol] + Phosphate [cytosol]. Copper export via ATPase (EC 3.6.3.4), encoded by c_000000175441_4 or c_000000351053_1.
- L-Lactate [extracellular space] <-> L-Lactate [cytosol]. LACLt2, encoded by c_000000098716_5.
- 2 H+ [extracellular space] + L-Lactate [cytosol] + L-Malate [extracellular space] + Sodium [cytosol] -> 2 H+ [cytosol] + L-Lactate [extracellular space] + L-Malate [cytosol] + Sodium [extracellular space]. Malate HNa lactate antiporter, encoded by c_000000048943_2 or c_000000181754_5.
- ATP [cytosol] + H2O [cytosol] + Magnesium [extracellular space] -> ADP [cytosol] + H+ [cytosol] + Magnesium [cytosol] + Phosphate [cytosol]. Magnesium transport via ABC system (EC 3.6.3.2), no gene assigned.
- Magnesium [cytosol] <-> Magnesium [extracellular space]. Magnesium transport in/out via permease (no H+), encoded by c_000000262064_2 or c_000000361559_4.
- ATP [cytosol] + H2O [cytosol] + D-Ribose [extracellular space] -> ADP [cytosol] + H+ [cytosol] + Phosphate [cytosol] + D-Ribose [cytosol]. D-ribose transport via ABC system (EC 3.6.3.17), encoded by c_000000181474_6 or (c_000000048943_7 and c_000000181474_7) or (c_000000071420_7 and c_000000402064_2) or (c_000000073693_5 and c_000000300701_1) or (c_000000361559_2 and c_000000402064_2) or (c_000000071420_7 and c_000000402064_2 and c_000001165810_2) or (c_000000073693_5 and c_000000361559_2 and c_000000402064_2) or (c_000000361559_2 and c_000000361559_3 and c_000000402064_2 and c_000001165810_2).
- ATP [cytosol] + H2O [cytosol] + D-Ribose [cytosol] -> ADP [cytosol] + H+ [cytosol] + Phosphate [cytosol] + D-Ribose [extracellular space]. D ribose transport out via ABC system, encoded by c_000000361559_2 and c_000000361559_3 and c_000000402064_2 and c_000001165810_2.
Boundary reactions, extracellular space, both ways: L Arabinitol; Methanethiol; Coenzyme A.
Boundary reactions, cytosol, leaves the system: Arsenate; Staphyloferrin B.
Boundary reactions, cytosol, both ways: Diacetyl; Phenylethyl alcohol.
Boundary reactions, extracellular space, leaves the system: Folate.